AGORA2 Staphylococcus aureus M0438: Reactions with no subsystem
Organism: Staphylococcus aureus M0438
13 reactions and 19 genes.

reaction | equation | compartment | EC | gene rule | PMID
ATP synthase (four protons for one ATP) | ADP [cytosol] + 4 proton [extracellular space] + hydrogenphosphate [cytosol] -> ATP [cytosol] + Water [cytosol] + 3 proton [cytosol] | several | 3.6.3.14 | UIA_RS13560 and unknown genes and UIA_RS13570 and UIA_RS13555 and UIA_RS13565 and UIA_RS13575 | -
cytochrome oxidase bd (ubiquinol-8: 2 protons) | 2 proton [cytosol] + 0.5 O2 [cytosol] + Ubiquinol-8 [cytosol] -> Water [cytosol] + 2 proton [extracellular space] + Ubiquinone-8 [cytosol] | several | 1.10.3.14 | 1158531.3.972.peg or 1158531.3.973.peg | -
hydrogenase (ubiquinone-8: 2 protons) | Hydrogen [cytosol] + 2 proton [cytosol] + Ubiquinone-8 [cytosol] -> 2 proton [extracellular space] + Ubiquinol-8 [cytosol] | several | 1.12.99.6 | unknown genes and UIA_RS08115 and unknown genes | -
NADH dehydrogenase (ubiquinone-8 ) | proton + Nicotinamide adenine dinucleotide - reduced + Ubiquinone-8 -> Nicotinamide adenine dinucleotide + Ubiquinol-8 | cytosol | 1.6.5.3 | (UIA_RS07365 or UIA_RS07380) or UIA_RS04855 | -
Nitrate reductase (Ubiquinol-8) | 2 proton [cytosol] + Nitrate [cytosol] + Ubiquinol-8 [cytosol] -> Water [cytosol] + 2 proton [extracellular space] + Nitrite [cytosol] + Ubiquinone-8 [cytosol] | several | 1.7.99.4 | 1158531.3.2257_3.peg or 1158531.3.2258_4.peg or 1158531.3.2259_2.peg or 1158531.3.2260_1.peg | -
Cytochrome oxidase, proton pump (Menaquinol) | 4 proton [cytosol] + Menaquinol 8 [cytosol] + 0.5 O2 [cytosol] -> Water [cytosol] + 4 proton [extracellular space] + Menaquinone 8 [cytosol] | several | 1.10.3.12 | 1158531.3.944_10.peg or 1158531.3.945_9.peg or 1158531.3.946_11.peg or 1158531.3.947_12.peg | -
NADH dehydrogenase (menaquinone-8 & 0 protons) | proton + Menaquinone 8 + Nicotinamide adenine dinucleotide - reduced -> Menaquinol 8 + Nicotinamide adenine dinucleotide | cytosol | 1.6.5.3 | (UIA_RS07365 or UIA_RS07380) or UIA_RS04855 | -
cytochrome oxidase bd (menaquinol-8: 2 protons) | 2 proton [cytosol] + Menaquinol 8 [cytosol] + 0.5 O2 [cytosol] -> Water [cytosol] + 2 proton [extracellular space] + Menaquinone 8 [cytosol] | several | 1.10.3.12 | 1158531.3.972.peg or 1158531.3.973.peg | -
bio1 | 0.0079397 10-Formyltetrahydrofolate + 0.0079397 2-Demethylmenaquinone 8 + 0.0079397 5-Methyltetrahydrofolate + 0.0079397 acyl carrier protein + 0.0018061 Peptidoglycan polymer (n subunits) + 0.0079397 Adenosylcobalamin + 0.0018061 Anteisoheptadecanoyllipoteichoic acid (n=24), linked, unsubstituted + 0.0018061 Anteisoheptadecanoyllipoteichoic acid (n=24), linked, N-acetyl-D-glucosamine + 0.0018061 Anteisoheptadecanoyllipoteichoic acid (n=24), linked, D-alanine substituted + 0.0018061 Anteisoheptadecanoyllipoteichoic acid (n=24), linked, glucose substituted + 0.26756 L-alanine + 0.0079397 S-Adenosyl-L-methionine + 0.1934 L-arginine + 0.14833 L-asparagine + 0.14833 L-aspartate + 41.2914 ATP + 0.0079397 calcium(2+) + 0.0079397 Chloride + 0.0085871 cardiolipin (tetraoctadecanoyl, n-C18:0) + 0.0085871 cardiolipin (14-methyl-hexadecanoyl, anteiso-C17) + 0.0085871 cardiolipin (15-methyl-hexadecanoyl, iso-C17) + 0.0079397 Coenzyme A + 0.0079397 Co2+ + 0.026124 CTP + 0.0079397 Cu2+ + 0.056954 L-cysteine + 0.018008 dATP + 0.0088698 dCTP + 0.0088698 dGTP + DNA replication + 0.018008 dTTP + 0.0079397 Flavin adenine dinucleotide oxidized + 0.0079397 Fe2+ + 0.0079397 Fe3+ + 0.261 L-glutamine + 0.261 L-glutamate + 0.40933 Glycine + 0.0018061 glycerol teichoic acid (n=45), linked, unsubstituted + 0.0018061 glycerol teichoic acid (n=45), linked, D-ala substituted + 0.0018061 glycerol teichoic acid (n=45), linked, glucose substituted + 0.0079397 Reduced glutathione + 0.042403 GTP + 41.257 proton + 0.081948 L-histidine + 0.0018061 Isoheptadecanoyllipoteichoic acid (n=24), linked, unsubstituted + 0.0018061 Isoheptadecanoyllipoteichoic acid (n=24), linked, N-acetyl-D-glucosamine + 0.0018061 Isoheptadecanoyllipoteichoic acid (n=24), linked, D-alanine substituted + 0.0018061 Isoheptadecanoyllipoteichoic acid (n=24), linked, glucose substituted + 0.27043 L-isoleucine + 0.0079397 potassium + 0.34746 L-leucine + 0.3237 L-lysine + 0.1135 L-methionine + 0.0079397 magnesium + 0.0079397 Mn2+ + 0.0079397 Menaquinone 8 + 0.0079397 Nicotinamide adenine dinucleotide + 0.0079397 Nicotinamide adenine dinucleotide phosphate + 0.0085871 phosphatidylethanolamine (dioctadecanoyl, n-C18:0) + 0.0085871 Phosphatidylethanolamine (14-methyl-hexadecanoyl, anteiso-C17) + 0.0085871 Phosphatidylethanolamine (15-methyl-hexadecanoyl, iso-C17) + 0.0085871 Phosphatidylglycerol (dioctadecanoyl, n-C18:0) + 0.0085871 Phosphatidylglycerol (14-methyl-hexadecanoyl, anteiso-C17) + 0.0085871 Phosphatidylglycerol (15-methyl-hexadecanoyl, iso-C17) + 0.17619 L-phenylalanine + 0.0079397 Protoheme + 0.16103 L-proline + Protein biosynthesis + 0.0079397 Putrescine + 0.0079397 Pyridoxal 5-phosphate + 0.0079397 Ubiquinone-8 + 0.0079397 Riboflavin + RNA transcription + 0.21675 L-serine + 0.0079397 Siroheme + 0.0079397 sulfate + 0.0079397 Spermidine + 0.0018061 Stearoyllipoteichoic acid (n=24), linked, unsubstituted + 0.0018061 Stearoyllipoteichoic acid (n=24), linked, N-acetyl-D-glucosamine + 0.0018061 Stearoyllipoteichoic acid (n=24), linked, D-alanine substituted + 0.0018061 Stearoyllipoteichoic acid (n=24), linked, glucose substituted + 0.0018061 minor teichoic acid (acetylgalactosamine glucose phosphate, n=30) + 0.001806 teichuronic acid (GlcA + GalNac, 45 repeating unit) + 0.0079397 5,6,7,8-Tetrahydrofolate + 0.0079397 Thiamine diphosphate + 0.18684 L-threonine + 0.054496 L-tryptophan + 0.11104 L-tyrosine + 0.0018061 Undecaprenyl diphosphate + 0.001806 UDP-D-glucuronate + 0.028225 UTP + 0.30772 L-valine + 0.0079397 Zinc -> 0.0072242 Peptidoglycan polymer (n-1 subunits) + 41.257 ADP + 0.0079397 apoprotein + Produced biomass + 0.0079397 Cobinamide + 0.0079397 5,6-Dimethylbenzimidazole + 45.354 Water + 41.2491 hydrogenphosphate + 0.1849 Diphosphate | cytosol | - | - | -
Nitrate reductase (Menaquinol-8) | 2 proton [cytosol] + Menaquinol 8 [cytosol] + Nitrate [cytosol] -> Water [cytosol] + 2 proton [extracellular space] + Menaquinone 8 [cytosol] + Nitrite [cytosol] | several | 1.7.99.4 | 1158531.3.2257_3.peg or 1158531.3.2258_4.peg or 1158531.3.2259_2.peg or 1158531.3.2260_1.peg | -
Trimethylamine N-oxide reductase (menaquinol 8) | proton + Menaquinol 8 + Trimethylamine N-oxide -> Water + Menaquinone 8 + trimethylamine | cytosol | 1.6.6.9 | - | -
NADH dehydrogenase (demethylmenaquinone-8 & 0 protons) | 2-Demethylmenaquinone 8 + proton + Nicotinamide adenine dinucleotide - reduced -> 2-Demethylmenaquinol 8 + Nicotinamide adenine dinucleotide | cytosol | 1.6.5.3 | (UIA_RS07380 or UIA_RS07365) or UIA_RS04855 | -
Trimethylamine N-oxide reductase (demethylmenaquinol 8) | 2-Demethylmenaquinol 8 + proton + Trimethylamine N-oxide -> 2-Demethylmenaquinone 8 + Water + trimethylamine | cytosol | 1.6.6.9 | - | -

Genes: UIA_RS13560, UIA_RS13570, UIA_RS13555, UIA_RS13565, UIA_RS13575, 1158531.3.944_10.peg, 1158531.3.945_9.peg, 1158531.3.946_11.peg, 1158531.3.947_12.peg, 1158531.3.972.peg, 1158531.3.973.peg, UIA_RS08115, UIA_RS07365, UIA_RS07380, UIA_RS04855, 1158531.3.2257_3.peg, 1158531.3.2258_4.peg, 1158531.3.2259_2.peg, 1158531.3.2260_1.peg